One subsystem of AGORA2 Acinetobacter baumannii Naval 57, a genome-scale metabolic model of Acinetobacter baumannii Naval 57, version 2.01: 8 reactions and 11 genes.

- Acetoacetate + ATP + CoA => Acetoacetyl-CoA + AMP + Diphosphate in the cytosol. Acetoacetyl Coenzyme A:Acetate Coa-Transferase (EC 6.2.1.16), encoded by (ACINNAV57_RS05325 or ACINNAV57_RS08450) or ((ACINNAV57_RS05325 or ACINNAV57_RS16905 or ACINNAV57_RS05145 or ACINNAV57_RS08450) and unknown gene). Rhea 16120; KEGG R01357; MetaNetX MNXR95136.
- ATP + CoA + Propionate => ADP + phosphate + Propanoyl-CoA in the cytosol. Acetate Coenzyme A Ligase (ADP-Forming) (EC 6.2.1.13), encoded by unknown gene and ACINNAV57_RS22900. MetaNetX MNXR95221.
- H2O + Oxaloacetate + Propanoyl-CoA => 2-methylcitrate(3-) + CoA + H+ in the cytosol. 2-Methylcitrate Synthase (EC 2.3.3.5), encoded by ACINNAV57_RS20120. Rhea 23783; KEGG R00931; MetaNetX MNXR101417.
- 2-methylcitrate(3-) => (Z)-but-2-ene-1,2,3-tricarboxylate + H2O in the cytosol. 2-methylcitrate dehydratase (EC 4.2.1.79), encoded by ACINNAV57_RS20115. MetaNetX MNXR33677.
- (Z)-but-2-ene-1,2,3-tricarboxylate + H2O <=> (2S,3R)-3-hydroxybutane-1,2,3-tricarboxylate in the cytosol. 2-Methylisocitrate Dehydratase (EC 4.2.1.99), encoded by ACINNAV57_RS14315. MetaNetX MNXR3548.
- (2S,3R)-3-hydroxybutane-1,2,3-tricarboxylate <=> Pyruvate + Succinate in the cytosol. methylisocitrate lyase (EC 4.1.3.30), encoded by ACINNAV57_RS20125. MetaNetX MNXR3442.
- phosphate + Propanoyl-CoA => CoA + Propanoyl phosphate in the cytosol. Phosphate acetyltransferase (EC 2.3.1.8), encoded by ACINNAV57_RS07150. MetaNetX MNXR4501.
- ADP + Propanoyl phosphate <=> ATP + Propionate in the cytosol. Propionate kinase (EC 2.7.2.1), encoded by ACINNAV57_RS07155. MetaNetX MNXR4375.

Genes: ACINNAV57_RS05325, ACINNAV57_RS08450, ACINNAV57_RS16905, ACINNAV57_RS05145, ACINNAV57_RS22900, ACINNAV57_RS20115, ACINNAV57_RS20125, ACINNAV57_RS20120, ACINNAV57_RS14315, ACINNAV57_RS07155, ACINNAV57_RS07150

Subsystem: Propanoate metabolism